bin1 (pavan-kumar-s/community_modelling): methyl tert-butyl ether degradation
Organism: an organism or community that the file does not name
21 reactions and 14 genes.

1. Acetyl-CoA:acetyl-CoA C-acetyltransferase (rxn00178_c0), EC 2.3.1.16, 2.3.1.9
   2 Acetyl-CoA ⇌ CoA + Acetoacetyl-CoA  (cytosol)
   Genes: NODE_1_27610_28917 or NODE_1_826867_828069 or NODE_1_1419714_1420892 or NODE_1_1290688_1289486 or NODE_2_265092_263920 or NODE_32_81597_80437 or NODE_43_6507_7667
   KEGG R00238; MetaNetX MNXR95194

2. (S)-3-Hydroxybutanoyl-CoA:NAD+ oxidoreductase (rxn01451_c0), EC 1.1.1.35
   NAD + (S)-3-Hydroxybutyryl-CoA ⇌ H+ + NADH + Acetoacetyl-CoA  (cytosol)
   Genes: (NODE_1_28920_31061 or NODE_32_83796_81610 or NODE_43_4308_6494) and NODE_1_825034_826449
   KEGG R01975; MetaNetX MNXR100541

3. butanoyl-CoA:acetyl-CoA C-butanoyltransferase (rxn00874_c0), EC 2.3.1.16, 2.3.1.9
   Acetyl-CoA + Butyryl-CoA ⇌ CoA + 3-Oxohexanoyl-CoA  (cytosol)
   Genes: NODE_1_27610_28917 or NODE_1_1419717_1420889 or NODE_1_826870_828063 or NODE_1_1290688_1289486 or NODE_2_265083_263920 or NODE_32_81597_80437 or NODE_43_6507_7667
   KEGG R01177; MetaNetX MNXR95196

4. (S)-Hydroxyhexanoyl-CoA:NAD+ oxidoreductase (rxn03249_c0), EC 1.1.1.35
   NAD + (S)-Hydroxyhexanoyl-CoA ⇌ H+ + NADH + 3-Oxohexanoyl-CoA  (cytosol)
   Genes: (NODE_1_28920_31061 or NODE_32_83796_81610 or NODE_43_4308_6494) and NODE_1_825034_826449
   KEGG R04748; MetaNetX MNXR100543

5. (S)-3-Hydroxyhexadecanoyl-CoA:NAD+ oxidoreductase (rxn03239_c0), EC 1.1.1.35
   NAD + (S)-3-Hydroxyhexadecanoyl-CoA ⇌ H+ + NADH + 3-Oxopalmitoyl-CoA  (cytosol)
   Genes: (NODE_1_28920_31061 or NODE_32_83796_81610 or NODE_43_4308_6494) and NODE_1_825034_826449
   KEGG R04737; MetaNetX MNXR100548

6. (S)-3-Hydroxydodecanoyl-CoA:NAD+ oxidoreductase (rxn03242_c0), EC 1.1.1.35
   NAD + (S)-3-Hydroxydodecanoyl-CoA ⇌ H+ + NADH + 3-Oxododecanoyl-CoA  (cytosol)
   Genes: (NODE_1_28920_31061 or NODE_32_83796_81610 or NODE_43_4308_6494) and NODE_1_825034_826449
   KEGG R04741; MetaNetX MNXR100546

7. (S)-Hydroxydecanoyl-CoA:NAD+ oxidoreductase (rxn03244_c0), EC 1.1.1.35
   NAD + (S)-Hydroxydecanoyl-CoA ⇌ H+ + NADH + 3-Oxodecanoyl-CoA  (cytosol)
   Genes: (NODE_1_28920_31061 or NODE_32_83796_81610 or NODE_43_4308_6494) and NODE_1_825034_826449
   KEGG R04743; MetaNetX MNXR100545

8. (S)-Hydroxyoctanoyl-CoA:NAD+ oxidoreductase (rxn03246_c0), EC 1.1.1.35
   NAD + (S)-Hydroxyoctanoyl-CoA ⇌ H+ + NADH + 3-Oxooctanoyl-CoA  (cytosol)
   Genes: (NODE_1_28920_31061 or NODE_32_83796_81610 or NODE_43_4308_6494) and NODE_1_825034_826449
   KEGG R04745; MetaNetX MNXR100544

9. 3alpha,7alpha,24-trihydroxy-5beta-cholestanoyl-CoA:NAD+ oxidoreductase (rxn03287_c0), EC 1.1.1.35
   NAD + 3alpha,7alpha,24-Trihydroxy-5beta-cholestanoyl-CoA ⇌ H+ + NADH + 3alpha,7alpha-Dihydroxy-5beta-24-oxocholestanoyl-CoA  (cytosol)
   Genes: (NODE_1_28920_31061 or NODE_32_83796_81610 or NODE_43_4308_6494) and NODE_1_825034_826449
   KEGG R04810; MetaNetX MNXR109134

10. 3alpha,7alpha,12alpha,24-tetrahydroxy-5beta-cholestanoyl-CoA:NAD+ oxidoreductase (rxn03289_c0), EC 1.1.1.35
   NAD + 3alpha,7alpha,12alpha,24-Tetrahydroxy-5beta-cholestanoyl-CoA ⇌ H+ + NADH + 3alpha,7alpha,12alpha-Trihydroxy-5beta-24-oxocholestanoyl-CoA  (cytosol)
   Genes: (NODE_1_28920_31061 or NODE_32_83796_81610 or NODE_43_4308_6494) and NODE_1_825034_826449
   KEGG R04812; MetaNetX MNXR109136

11. 3alpha,7alpha,12alpha,24-tetrahydroxy-5beta-cholestanoyl-CoA:NAD+ oxidoreductase (rxn15495_c0), EC 1.1.1.35
   NAD + (24R,25R)-3alpha,7alpha,12alpha,24-Tetrahydroxy-5beta-cholestan-26- oyl-CoA ⇌ H+ + NADH + 3alpha,7alpha,12alpha-Trihydroxy-5beta-24-oxocholestanoyl-CoA  (cytosol)
   Genes: (NODE_1_28920_31061 or NODE_32_83796_81610 or NODE_43_4308_6494) and NODE_1_825034_826449

12. (3S)-3-Hydroxyacyl-CoA:NAD+ oxidoreductase (rxn03860_c0), EC 1.1.1.35
   NAD + (Hydroxymethylphenyl)succinyl-CoA ⇌ H+ + NADH + Benzoylsuccinyl-CoA  (cytosol)
   Genes: (NODE_1_28920_31061 or NODE_32_83796_81610 or NODE_43_4308_6494) and NODE_1_825034_826449
   KEGG R05575; MetaNetX MNXR109693

13. (S)-3-hydroxyacyl-CoA:NAD+ oxidoreductase (rxn04750_c0), EC 1.1.1.35
   H+ + NADH + 3-Oxoadipyl-CoA → NAD + (3S)-3-Hydroxyadipyl-CoA  (cytosol)
   Genes: (NODE_1_28920_31061 or NODE_32_83796_81610 or NODE_43_4308_6494) and NODE_1_825034_826449
   KEGG R06941; MetaNetX MNXR100555

14. (3S)-3-Hydroxyacyl-CoA:NAD+ oxidoreductase (rxn06037_c0), EC 1.1.1.35
   NAD + (S)-3-Hydroxyacyl-CoA ⇌ H+ + NADH + 3-Oxoacyl-CoA  (cytosol)
   Genes: (NODE_1_28920_31061 or NODE_32_83796_81610 or NODE_43_4308_6494) and NODE_1_825034_826449
   KEGG R01778; MetaNetX MNXR100551

15. (S)-3-Hydroxytetradecanoyl-CoA:NAD+ oxidoreductase (rxn06777_c0), EC 1.1.1.35
   H+ + NADH + 3-Oxotetradecanoyl-CoA → NAD + (S)-3-Hydroxytetradecanoyl-CoA  (cytosol)
   Genes: (NODE_1_28920_31061 or NODE_32_83796_81610 or NODE_43_4308_6494) and NODE_1_825034_826449
   KEGG R04739; MetaNetX MNXR100547

16. rxn07680 (rxn07680_c0), EC 1.1.1.35
   NAD + 3-Hydroxy-OPC8-CoA ⇌ H+ + NADH + 3-Oxo-OPC8-CoA  (cytosol)
   Genes: (NODE_1_28920_31061 or NODE_32_83796_81610 or NODE_43_4308_6494) and NODE_1_825034_826449
   KEGG R07890; MetaNetX MNXR111473

17. rxn07684 (rxn07684_c0), EC 1.1.1.35
   NAD + 3-Hydroxy-OPC6-CoA ⇌ H+ + NADH + 3-Oxo-OPC6-CoA  (cytosol)
   Genes: (NODE_1_28920_31061 or NODE_32_83796_81610 or NODE_43_4308_6494) and NODE_1_825034_826449
   KEGG R07894; MetaNetX MNXR111477

18. rxn07688 (rxn07688_c0), EC 1.1.1.35
   NAD + 3-Hydroxy-OPC4-CoA ⇌ H+ + NADH + 3-Oxo-OPC4-CoA  (cytosol)
   Genes: (NODE_1_28920_31061 or NODE_32_83796_81610 or NODE_43_4308_6494) and NODE_1_825034_826449
   KEGG R07898; MetaNetX MNXR111481

19. 3-hydroxy-5-methylhex-4-enoyl-CoA:NAD+ oxidoreductase (rxn07883_c0), EC 1.1.1.35
   NAD + 3-Hydroxy-5-methylhex-4-enoyl-CoA ⇌ H+ + NADH + 5-Methyl-3-oxo-4-hexenoyl-CoA  (cytosol)
   Genes: (NODE_1_28920_31061 or NODE_32_83796_81610 or NODE_43_4308_6494) and NODE_1_825034_826449
   KEGG R08094; MetaNetX MNXR111673

20. 3-hydroxyacyl-CoA dehydrogenase (3-oxooctadecanoyl-CoA) (rxn08700_c0), EC 1.1.1.35
   NAD + (S)-3-Hydroxyoctadecanoyl-CoA → H+ + NADH + 3-Oxostearoyl-CoA  (cytosol)
   Genes: (NODE_1_28920_31061 or NODE_32_83796_81610 or NODE_43_4308_6494) and NODE_1_825034_826449

21. 3-Hydroxy-2-methylpropanoate:NAD+ oxidoreductase (rxn15510_c0), EC 1.1.1.35
   NAD + (2R)-3-hydroxy-2-methylpropanoate ⇌ H+ + NADH + (2S)-2-methyl-3-oxopropanoate  (cytosol)
   Genes: (NODE_1_28920_31061 or NODE_32_83796_81610 or NODE_43_4308_6494) and NODE_1_825034_826449

Genes: NODE_1_27610_28917, NODE_1_826867_828069, NODE_1_1419714_1420892, NODE_1_1290688_1289486, NODE_2_265092_263920, NODE_32_81597_80437, NODE_43_6507_7667, NODE_1_1419717_1420889, NODE_1_826870_828063, NODE_2_265083_263920, NODE_1_28920_31061, NODE_32_83796_81610, NODE_43_4308_6494, NODE_1_825034_826449